Valine, leucine, and isoleucine metabolism in Carnobacterium maltaromaticum
Subsystem of Carnobacterium_maltaromaticum_A39_bc83_testmultiplegenomes (TheMEMOLab/SalmonMicrobialGenomeAtlas_SMGA), a genome-scale metabolic model of Carnobacterium maltaromaticum. It holds 17 reactions and 19 genes.

1. (R)-2,3-Dihydroxy-3-methylpentanoate:NADP+ oxidoreductase
   (R)-2,3-Dihydroxy-3-methylpentanoate + NADP+ ⇌ (R)-3-Hydroxy-3-methyl-2-oxopentanoate + H+ + NADPH  (cytosol)
   Genes: Carnobacterium_maltaromaticum_A39_bc83__testmultiplegenomes.RAST.CDS.4143

2. dihydroxy-acid dehydratase (2,3-dihydroxy-3-methylbutanoate), EC 4.2.1.9
   (R)-2,3-Dihydroxy-3-methylbutanoate → 3-methyl-2-oxobutanoate + H2O  (cytosol)
   Genes: Carnobacterium_maltaromaticum_A39_bc83__testmultiplegenomes.RAST.CDS.4147 or Carnobacterium_maltaromaticum_A39_bc83__testmultiplegenomes.RAST.CDS.4148

3. 3-methyl-2-oxobutanoate synthase
   3-Carboxy-3-hydroxy-4-methylpentanoate + CoA + H+ ⇌ 3-methyl-2-oxobutanoate + Acetyl-CoA + H2O  (cytosol)
   Genes: Carnobacterium_maltaromaticum_A39_bc83__testmultiplegenomes.RAST.CDS.4142 or Carnobacterium_maltaromaticum_A39_bc83__testmultiplegenomes.RAST.CDS.4140 or Carnobacterium_maltaromaticum_A39_bc83__testmultiplegenomes.RAST.CDS.4141

4. Valine Transaminase, EC 2.6.1.42, 2.6.1.6
   2-Oxoglutarate + L-valine ⇌ 3-methyl-2-oxobutanoate + L-glutamate  (cytosol)
   Genes: Carnobacterium_maltaromaticum_A39_bc83__testmultiplegenomes.RAST.CDS.3913

5. Isoleucine Transaminase, EC 2.6.1.42
   2-Oxoglutarate + L-isoleucine ⇌ 3-methyl-2-oxopentanoate + L-glutamate  (cytosol)
   Genes: Carnobacterium_maltaromaticum_A39_bc83__testmultiplegenomes.RAST.CDS.3913

6. Leucine Transaminase, EC 2.6.1.42, 2.6.1.6, 2.6.1.67
   2-Oxoglutarate + L-leucine ⇌ 4-methyl-2-oxopentanoate + L-glutamate  (cytosol)
   Genes: Carnobacterium_maltaromaticum_A39_bc83__testmultiplegenomes.RAST.CDS.3913

7. Dihydroxy-acid dehydratase (2,3-dihydroxy-3-methylpentanoate), EC 4.2.1.9
   (R)-2,3-Dihydroxy-3-methylpentanoate → 3-methyl-2-oxopentanoate + H2O  (cytosol)
   Genes: Carnobacterium_maltaromaticum_A39_bc83__testmultiplegenomes.RAST.CDS.4147 or Carnobacterium_maltaromaticum_A39_bc83__testmultiplegenomes.RAST.CDS.4148

8. (2R,3S)-3-methylmalate:NAD+ oxidoreductase
   D-erythro-3-Methylmalate + NAD+ → 2-Oxobutanoate + CO2 + NADH  (cytosol)
   Genes: Carnobacterium_maltaromaticum_A39_bc83__testmultiplegenomes.RAST.CDS.4139

9. (S)-2-Aceto-2-hydroxybutanoate pyruvate-lyase (carboxylating)
   2-Oxobutanoate + Hydroxy ethyl Thiamin diphosphate ⇌ (S)-2-Aceto-2-hydroxybutanoate + Thiamine diphosphate  (cytosol)
   Genes: Carnobacterium_maltaromaticum_A39_bc83__testmultiplegenomes.RAST.CDS.4144 and (Carnobacterium_maltaromaticum_A39_bc83__testmultiplegenomes.RAST.CDS.4145 or Carnobacterium_maltaromaticum_A39_bc83__testmultiplegenomes.RAST.CDS.4146)

10. pyruvatethiamin diphosphate acetaldehydetransferase
   H+ + Pyruvate + Thiamine diphosphate → CO2 + Hydroxy ethyl Thiamin diphosphate  (cytosol)
   Genes: Carnobacterium_maltaromaticum_A39_bc83__testmultiplegenomes.RAST.CDS.1386 or ((Carnobacterium_maltaromaticum_A39_bc83__testmultiplegenomes.RAST.CDS.4146 or Carnobacterium_maltaromaticum_A39_bc83__testmultiplegenomes.RAST.CDS.4145) and Carnobacterium_maltaromaticum_A39_bc83__testmultiplegenomes.RAST.CDS.4144) or Carnobacterium_maltaromaticum_A39_bc83__testmultiplegenomes.RAST.CDS.575 or (Carnobacterium_maltaromaticum_A39_bc83__testmultiplegenomes.RAST.CDS.1561 and (Carnobacterium_maltaromaticum_A39_bc83__testmultiplegenomes.RAST.CDS.1560 or Carnobacterium_maltaromaticum_A39_bc83__testmultiplegenomes.RAST.CDS.1559))

11. Lipoamide synthase
   S-Acetyldihydrolipoamide + Thiamine diphosphate → Hydroxy ethyl Thiamin diphosphate + lipoamide  (cytosol)
   Genes: Carnobacterium_maltaromaticum_A39_bc83__testmultiplegenomes.RAST.CDS.1561 and (Carnobacterium_maltaromaticum_A39_bc83__testmultiplegenomes.RAST.CDS.1559 or Carnobacterium_maltaromaticum_A39_bc83__testmultiplegenomes.RAST.CDS.1560)

12. 3-isopropylmalate dehydrogenase (EC 1.1.1.85)
   3-Carboxy-2-hydroxy-4-methylpentanoate + NAD+ ⇌ 3-Carboxy-4-methyl-2-oxopentanoate + H+ + NADH  (cytosol)
   Genes: Carnobacterium_maltaromaticum_A39_bc83__testmultiplegenomes.RAST.CDS.4139

13. 3-isopropylmalate dehydratase, EC 4.2.1.33
   3-Carboxy-2-hydroxy-4-methylpentanoate ⇌ 2-Isopropylmaleate + H2O  (cytosol)
   Genes: Carnobacterium_maltaromaticum_A39_bc83__testmultiplegenomes.RAST.CDS.4137 or (Carnobacterium_maltaromaticum_A39_bc83__testmultiplegenomes.RAST.CDS.4138 and Carnobacterium_maltaromaticum_A39_bc83__testmultiplegenomes.RAST.CDS.4137) or Carnobacterium_maltaromaticum_A39_bc83__testmultiplegenomes.RAST.CDS.4138

14. 2-isopropylmalate hydratase, EC 4.2.1.33
   2-Isopropylmaleate + H2O ⇌ 3-Carboxy-3-hydroxy-4-methylpentanoate  (cytosol)
   Genes: Carnobacterium_maltaromaticum_A39_bc83__testmultiplegenomes.RAST.CDS.4137 or (Carnobacterium_maltaromaticum_A39_bc83__testmultiplegenomes.RAST.CDS.4138 and Carnobacterium_maltaromaticum_A39_bc83__testmultiplegenomes.RAST.CDS.4137) or Carnobacterium_maltaromaticum_A39_bc83__testmultiplegenomes.RAST.CDS.4138

15. ketol-acid reductoisomerase (2,3-dihydroxy-3-methylbutanoate), EC 1.1.1.383, 1.1.1.86
   (R)-2,3-Dihydroxy-3-methylbutanoate + NADP+ ⇌ (S)-2-Acetolactate + H+ + NADPH  (cytosol)
   Genes: Carnobacterium_maltaromaticum_A39_bc83__testmultiplegenomes.RAST.CDS.4143

16. ketol-acid reductoisomerase (2,3-dihydroxy-3-methylbutanoate)
   (R)-2,3-Dihydroxy-3-methylbutanoate + NADP+ ⇌ 2-Oxo-3-hydroxyisovalerate + H+ + NADPH  (cytosol)
   Genes: Carnobacterium_maltaromaticum_A39_bc83__testmultiplegenomes.RAST.CDS.4143

17. 2-Methylacetyl-CoA thiolase, EC 2.3.1.16, 2.3.1.9
   2-methylacetoacetyl-CoA(4-) + CoA → Acetyl-CoA + Propanoyl-CoA  (cytosol)
   Genes: Carnobacterium_maltaromaticum_A39_bc83__testmultiplegenomes.RAST.CDS.3637

Genes: Carnobacterium_maltaromaticum_A39_bc83__testmultiplegenomes.RAST.CDS.4143, Carnobacterium_maltaromaticum_A39_bc83__testmultiplegenomes.RAST.CDS.4142, Carnobacterium_maltaromaticum_A39_bc83__testmultiplegenomes.RAST.CDS.4140, Carnobacterium_maltaromaticum_A39_bc83__testmultiplegenomes.RAST.CDS.4141, Carnobacterium_maltaromaticum_A39_bc83__testmultiplegenomes.RAST.CDS.4144, Carnobacterium_maltaromaticum_A39_bc83__testmultiplegenomes.RAST.CDS.4145, Carnobacterium_maltaromaticum_A39_bc83__testmultiplegenomes.RAST.CDS.4146, Carnobacterium_maltaromaticum_A39_bc83__testmultiplegenomes.RAST.CDS.1386, Carnobacterium_maltaromaticum_A39_bc83__testmultiplegenomes.RAST.CDS.575, Carnobacterium_maltaromaticum_A39_bc83__testmultiplegenomes.RAST.CDS.1561, Carnobacterium_maltaromaticum_A39_bc83__testmultiplegenomes.RAST.CDS.1560, Carnobacterium_maltaromaticum_A39_bc83__testmultiplegenomes.RAST.CDS.1559, Carnobacterium_maltaromaticum_A39_bc83__testmultiplegenomes.RAST.CDS.4147, Carnobacterium_maltaromaticum_A39_bc83__testmultiplegenomes.RAST.CDS.4148, Carnobacterium_maltaromaticum_A39_bc83__testmultiplegenomes.RAST.CDS.3913, Carnobacterium_maltaromaticum_A39_bc83__testmultiplegenomes.RAST.CDS.4139, Carnobacterium_maltaromaticum_A39_bc83__testmultiplegenomes.RAST.CDS.4137, Carnobacterium_maltaromaticum_A39_bc83__testmultiplegenomes.RAST.CDS.4138, Carnobacterium_maltaromaticum_A39_bc83__testmultiplegenomes.RAST.CDS.3637